A KEGG organism pathway
Organism: Ostrinia furnacalis (Asian corn borer) (Eukaryotes > Animals > Insects > Lepidoptera) (part 8 of 10)
Genes are placed on KEGG's reference pathway by orthology. The organism may not use every step.

## Further reactions
  NAD+ <=> Nicotinamide. NAD+ + Histone N6-acetyl-L-lysine + H2O <=> Nicotinamide + Histone-L-lysine + O-Acetyl-ADP-ribose + H+ (R10633, EC 2.3.1.286). Catalysed by NAD-dependent protein deacetylase sirtuin 2: Sirt2 (114355833); NAD-dependent protein deacetylase/lipoamidase sirtuin 4: Sirt4 (114361924); NAD-dependent protein deacetylase sirtuin 5: 114350495, 114350509; NAD-dependent protein deacetylase sirtuin 6: Sirt6 (114354200); NAD-dependent protein deacetylase sirtuin 7: Sirt7 (114357336).
  NAD+ <=> Nicotinamide. NAD+ + Protein N6-acetyl-L-lysine + H2O <=> Nicotinamide + Protein lysine + O-Acetyl-ADP-ribose + H+ (R10634, EC 2.3.1.286). Catalysed by NAD-dependent protein deacetylase sirtuin 2: Sirt2; NAD-dependent protein deacetylase/lipoamidase sirtuin 4: Sirt4; NAD-dependent protein deacetylase sirtuin 5: 114350495, 114350509; NAD-dependent protein deacetylase sirtuin 6: Sirt6; NAD-dependent protein deacetylase sirtuin 7: Sirt7.
  NAD+ <=> NADP+. NADPH + NAD+ + H+ <=> NADP+ + NADH + H+ (R13176, EC 7.1.1.1). Catalysed by proton-translocating NAD(P)+ transhydrogenase: 114363524.
  dGDP <=> dGTP. dGTP + Pyruvate <=> dGDP + Phosphoenolpyruvate (R01858, EC 2.7.1.40). Catalysed by pyruvate kinase: 114352041, 114352241, 114361011, 114361018.
  dGDP <=> dGMP. ATP + dGMP <=> ADP + dGDP (R02090, EC 2.7.4.8). Catalysed by guanylate kinase: 114349844.
  dCDP <=> dCMP. ATP + dCMP <=> ADP + dCDP (R01665, EC 2.7.4.14). Catalysed by UMP-CMP kinase: Dak1.
  Links Enzyme N6-(lipoyl)lysine + 4-Methyl-2-oxopentanoate and [Dihydrolipoyllysine-residue (2-methylpropanoyl)transferase] S-(3-methylbutanoyl)dihydrolipoyllysine. 4-Methyl-2-oxopentanoate + Enzyme N6-(lipoyl)lysine <=> [Dihydrolipoyllysine-residue (2-methylpropanoyl)transferase] S-(3-methylbutanoyl)dihydrolipoyllysine + CO2 (R01702, EC 1.2.4.4). Catalysed by 2-oxoisovalerate dehydrogenase E1 component subunit alpha: BckdhA; 2-oxoisovalerate dehydrogenase E1 component subunit beta: BckdhB.
  L-Arginine <=> N(omega)-Hydroxyarginine. L-Arginine + Oxygen + NADPH + H+ <=> N(omega)-Hydroxyarginine + NADP+ + H2O (R00558, EC 1.14.13.39). Catalysed by nitric-oxide synthase, brain: Nos (114365595), NOS1 (114365602).
  N(omega)-Hydroxyarginine <=> Nitric oxide. NADPH + 2 N(omega)-Hydroxyarginine + 2 Oxygen + H+ <=> NADP+ + 2 Nitric oxide + 2 L-Citrulline + 2 H2O (R00111, EC 1.14.13.39). Catalysed by nitric-oxide synthase, brain: Nos, NOS1.
  4-Aminobutanoate <=> Homocarnosine. Homocarnosine + H2O <=> 4-Aminobutanoate + L-Histidine (R01992, EC 3.4.13.18). Catalysed by cytosolic nonspecific dipeptidase: Cndp2.
  D-Arginine <=> 5-Guanidino-2-oxopentanoate. D-Arginine + H2O + Oxygen <=> 5-Guanidino-2-oxopentanoate + Ammonia + Hydrogen peroxide (R02923, EC 1.4.3.3). Catalysed by D-amino-acid oxidase: Daao2.
  L-Citrulline <=> L-Arginine. 2 L-Arginine + 4 Oxygen + 3 NADPH + 3 H+ <=> 2 Nitric oxide + 2 L-Citrulline + 3 NADP+ + 4 H2O (R00557, EC 1.14.13.39). Catalysed by nitric-oxide synthase, brain: Nos, NOS1.
  Pyridoxal phosphate <=> Pyridoxamine phosphate. Pyridoxamine phosphate + H2O + Oxygen <=> Pyridoxal phosphate + Ammonia + Hydrogen peroxide (R00277, EC 1.4.3.5). Catalysed by pyridoxamine 5'-phosphate oxidase: Pnpo.
  Pyridoxamine phosphate <=> Pyridoxamine. ATP + Pyridoxamine <=> ADP + Pyridoxamine phosphate (R02493, EC 2.7.1.35). Catalysed by pyridoxine kinase: Pdxk.
  Pyridoxamine phosphate <=> Pyridoxamine. Pyridoxamine + Orthophosphate <=> Pyridoxamine phosphate + H2O (R02494, EC 3.1.3.74). Catalysed by pyridoxal phosphate phosphatase PHOSPHO2: 114360504.
  D-Gluconic acid <=> D-Glucono-1,5-lactone. D-Glucono-1,5-lactone + H2O <=> D-Gluconic acid (R01519, EC 3.1.1.17). Catalysed by gluconolactonase: 114356474, 114359386, 114363737.
  D-Glucono-1,5-lactone <=> D-Glucose. D-Glucose + Quinone <=> D-Glucono-1,5-lactone + Hydroquinone (R00305, EC 1.1.5.9). Catalysed by glucose 1-dehydrogenase (FAD, quinone): Gld (114350862), 114350923, 114352124.
  O-Phospho-L-serine <=> L-Cysteine. O-Phospho-L-serine + Hydrogen sulfide <=> L-Cysteine + Orthophosphate (R07274, EC 2.5.1.47). Catalysed by cysteine synthase: 114365597.
  Tryptamine <=> Indole-3-acetaldehyde. Tryptamine + H2O + Oxygen <=> Indole-3-acetaldehyde + Ammonia + Hydrogen peroxide (R02173, EC 1.4.3.4). Catalysed by monoamine oxidase: shps.
  Androstenedione <=> 5alpha-Androstane-3,17-dione. 5alpha-Androstane-3,17-dione + NADP+ <=> Androstenedione + NADPH + H+ (R10242, EC 1.3.1.22). Catalysed by 3-oxo-5-alpha-steroid 4-dehydrogenase 3 / polyprenol reductase: 114364468.
  Androsterone <=> Androsterone glucuronide. Androsterone + UDP-glucuronate <=> Androsterone glucuronide + UDP (R02478, EC 2.4.1.17). Catalysed by glucuronosyltransferase: UGT42A1, UGT44A1, 114350091, UGT46A2, 114352631, 114352649, 114353020, Ugt2, 114357080, 114357096, 114357098, 114357099, 114357101, 114357102, 114357736, 114357739, 114357741, 114358082, 114358169, 114358489, 114358977, 114360715, 114360717, 114363589, 114364052, 114365421, 114365422, 114365436, UGT47A1, 114366667, 114366669.
  Estrone <=> Estradiol-17beta. Estradiol-17beta + NAD+ <=> Estrone + NADH + H+ (R02352, EC 1.1.1.62). Catalysed by 17beta-estradiol 17-dehydrogenase / very-long-chain 3-oxoacyl-CoA reductase: spidey (114353050); 17beta-estradiol 17-dehydrogenase / 3alpha(17beta)-hydroxysteroid dehydrogenase (NAD+) / 3-oxoacyl-[acyl-carrier protein] reductase alpha subunit: 114359760.
  Estriol <=> 16alpha-Hydroxyestrone. Estriol + NAD+ <=> 16alpha-Hydroxyestrone + NADH + H+ (R04681, EC 1.1.1.62). Catalysed by 17beta-estradiol 17-dehydrogenase / very-long-chain 3-oxoacyl-CoA reductase: spidey; 17beta-estradiol 17-dehydrogenase / 3alpha(17beta)-hydroxysteroid dehydrogenase (NAD+) / 3-oxoacyl-[acyl-carrier protein] reductase alpha subunit: 114359760.
  Estriol <=> 16alpha-Hydroxyestrone. Estriol + NADP+ <=> 16alpha-Hydroxyestrone + NADPH + H+ (R04682, EC 1.1.1.62). Catalysed by 17beta-estradiol 17-dehydrogenase / very-long-chain 3-oxoacyl-CoA reductase: spidey; 17beta-estradiol 17-dehydrogenase / 3alpha(17beta)-hydroxysteroid dehydrogenase (NAD+) / 3-oxoacyl-[acyl-carrier protein] reductase alpha subunit: 114359760.
  Estrone <=> Estradiol-17beta. Estradiol-17beta + NADP+ <=> Estrone + NADPH + H+ (R02353, EC 1.1.1.62). Catalysed by 17beta-estradiol 17-dehydrogenase / very-long-chain 3-oxoacyl-CoA reductase: spidey; 17beta-estradiol 17-dehydrogenase / 3alpha(17beta)-hydroxysteroid dehydrogenase (NAD+) / 3-oxoacyl-[acyl-carrier protein] reductase alpha subunit: 114359760.
  Thymidine <=> dTMP. ATP + Thymidine <=> ADP + dTMP (R01567, EC 2.7.1.145). Catalysed by deoxynucleoside kinase: 114357187, 114361976.
  Thymidine <=> dTMP. dTMP + H2O <=> Thymidine + Orthophosphate (R01569, EC 3.1.3.5, 3.1.3.89). Catalysed by 5'-nucleotidase: Nt5b, 114361637; 5'-deoxynucleotidase: 114365754.
  Biotin <=> Biotinyl-5'-AMP. ATP + Biotin <=> Diphosphate + Biotinyl-5'-AMP (R01074, EC 6.3.4.10, 6.3.4.11, 6.3.4.15, 6.3.4.9). Catalysed by biotin---protein ligase: Hcs (114359388).
  Biotinyl-5'-AMP <=> Holo-[carboxylase]. Biotinyl-5'-AMP + Apo-[carboxylase] <=> AMP + Holo-[carboxylase] (R05145, EC 6.3.4.10, 6.3.4.11, 6.3.4.15, 6.3.4.9). Catalysed by biotin---protein ligase: Hcs.
  HCO3- <=> CO2. HCO3- + H+ <=> CO2 + H2O (R10092, EC 4.2.1.1). Catalysed by carbonic anhydrase: CAH9 (114350974), 114358805, 114363804, 114364013, CAH3 (114364015), 114364390; carbonic anhydrase: CAHbeta (114355700); carbonic anhydrase 4: 114358800, 114364017.
  Starch <=> Dextrin. Starch <=> Dextrin + Maltose (R02112, EC 3.2.1.1). Catalysed by alpha-amylase: 114362872, 114365277, Amy (114365284), 114365289.
  Maltodextrin <=> Maltose. Maltodextrin + H2O <=> Maltose (R11262, EC 3.2.1.1). Catalysed by alpha-amylase: 114362872, 114365277, Amy, 114365289.
  Maltose <=> D-Glucose. Maltose + H2O <=> 2 D-Glucose (R00028, EC 3.2.1.20). Catalysed by alpha-glucosidase: 114351782, 114351783, 114354275, 114357592, 114357593, 114357594.
  S-Adenosyl-L-homocysteine <=> S-Adenosyl-L-methionine. S-Adenosyl-L-methionine + Glycine <=> S-Adenosyl-L-homocysteine + Sarcosine (R00367, EC 2.1.1.20). Catalysed by glycine N-methyltransferase: 114356235.
  6-Pyruvoyltetrahydropterin <=> 6-Lactoyl-5,6,7,8-tetrahydropterin. 6-Lactoyl-5,6,7,8-tetrahydropterin + NADP+ <=> 6-Pyruvoyltetrahydropterin + NADPH + H+ (R04285, EC 1.1.1.184, 1.1.1.21). Catalysed by aldehyde reductase: 114352465, 114353317, 114361442, 114362328; carbonyl reductase 1: 114352318, 114354516, 114357079, 114362201, 114362202, 114362540, 114362541, 114362542, 114364988.
  Tetrahydrobiopterin <=> Dihydrobiopterin. Dihydrobiopterin + NADH + H+ <=> Tetrahydrobiopterin + NAD+ (R01793, EC 1.5.1.34). Catalysed by dihydropteridine reductase: Dhpr (114357509).
  7,8-Dihydrobiopterin <=> Sepiapterin. 7,8-Dihydrobiopterin + NADP+ <=> Sepiapterin + NADPH + H+ (R02975, EC 1.1.1.184). Catalysed by carbonyl reductase 1: 114352318, 114354516, 114357079, 114362201, 114362202, 114362540, 114362541, 114362542, 114364988.
  Tetrahydrobiopterin <=> Dihydrobiopterin. Dihydrobiopterin + NADPH + H+ <=> Tetrahydrobiopterin + NADP+ (R01794, EC 1.5.1.34). Catalysed by dihydropteridine reductase: Dhpr.
  Tetrahydrobiopterin <=> 4a-Hydroxytetrahydrobiopterin. L-Phenylalanine + Tetrahydrobiopterin + Oxygen <=> L-Tyrosine + 4a-Hydroxytetrahydrobiopterin (R07211, EC 1.14.16.1). Catalysed by phenylalanine-4-hydroxylase: PAH.
  4a-Hydroxytetrahydrobiopterin <=> Dihydrobiopterin. 4a-Hydroxytetrahydrobiopterin <=> Dihydrobiopterin + H2O (R04734, EC 4.2.1.96). Catalysed by 4a-hydroxytetrahydrobiopterin dehydratase: Pcd (114364528).
  Tetrahydrobiopterin <=> 4a-Hydroxytetrahydrobiopterin. L-Tyrosine + Tetrahydrobiopterin + Oxygen <=> 3,4-Dihydroxy-L-phenylalanine + 4a-Hydroxytetrahydrobiopterin (R07212, EC 1.14.16.2). Catalysed by tyrosine 3-monooxygenase: ple.
  Tetrahydrobiopterin <=> 4a-Hydroxytetrahydrobiopterin. L-Tryptophan + Tetrahydrobiopterin + Oxygen <=> 5-Hydroxy-L-tryptophan + 4a-Hydroxytetrahydrobiopterin (R07213, EC 1.14.16.4). Catalysed by tryptophan 5-monooxygenase: Trhn.
  Tetrahydrobiopterin <=> 6-(1'-Hydroxy-2'-oxopropyl)-tetrahydropterin. Tetrahydrobiopterin + NADP+ <=> 6-(1'-Hydroxy-2'-oxopropyl)-tetrahydropterin + NADPH + H+ (R11764, EC 1.1.1.21). Catalysed by aldehyde reductase: 114352465, 114353317, 114361442, 114362328.
  Tetrahydrobiopterin <=> 7,8-Dihydrobiopterin. Tetrahydrobiopterin + NADP+ <=> 7,8-Dihydrobiopterin + NADPH + H+ (R11765, EC 1.5.1.3). Catalysed by dihydrofolate reductase: Dhfr.
  N-Acetylneuraminate <=> N-Acetyl-D-mannosamine. N-Acetylneuraminate <=> N-Acetyl-D-mannosamine + Pyruvate (R01811, EC 4.1.3.3). Catalysed by N-acetylneuraminate lyase: 114356885, 114356911.
  Tyramine <=> 4-Hydroxyphenylacetaldehyde. Tyramine + H2O + Oxygen <=> 4-Hydroxyphenylacetaldehyde + Ammonia + Hydrogen peroxide (R02382, EC 1.4.3.4). Catalysed by monoamine oxidase: shps.
  Very-long-chain acyl-CoA <=> Very-long-chain trans-2,3-dehydroacyl-CoA. Very-long-chain acyl-CoA + NADP+ <=> Very-long-chain trans-2,3-dehydroacyl-CoA + NADPH + H+ (R10828, EC 1.3.1.93). Catalysed by very-long-chain enoyl-CoA reductase: Sc2 (114349809).
  Sphinganine <=> Sphinganine 1-phosphate. ATP + Sphinganine <=> ADP + Sphinganine 1-phosphate (R02976, EC 2.7.1.91). Catalysed by sphingosine kinase: 114351171.
  Sphinganine 1-phosphate <=> Ethanolamine phosphate. Sphinganine 1-phosphate <=> Ethanolamine phosphate + Hexadecanal (R02464, EC 4.1.2.27). Catalysed by sphinganine-1-phosphate aldolase: Sply.
  Ethanolamine phosphate <=> Acetaldehyde. Ethanolamine phosphate + H2O <=> Acetaldehyde + Ammonia + Orthophosphate (R00748, EC 4.2.3.2). Catalysed by ethanolamine-phosphate phospho-lyase: 114363810.
  Sphinganine <=> Dihydroceramide. Dihydroceramide + H2O <=> Fatty acid + Sphinganine (R06518, EC 3.5.1.23). Catalysed by neutral ceramidase: CDase, 114366645.
  Sphinganine <=> Sphinganine 1-phosphate. Sphinganine 1-phosphate + H2O <=> Sphinganine + Orthophosphate (R06520, EC 3.1.3.4). Catalysed by phospholipid phosphatase: 114362638, 114362639, 114362647, 114366545, 114366576, 114366586; sphingosine-1-phosphate phosphatase 1: 114349966.
  Phytosphingosine <=> Phytoceramide. Phytoceramide + H2O <=> Fatty acid + Phytosphingosine (R06528, EC 3.5.1.23). Catalysed by neutral ceramidase: CDase, 114366645.
  N-Acylsphingosine <=> Sphingosine. Acyl-CoA + Sphingosine <=> CoA + N-Acylsphingosine (R01496, EC 2.3.1.291). Catalysed by sphingoid base N-palmitoyltransferase: 114358327, 114361483, 114361490, 114363875.
  Sphingosine <=> Sphingosine 1-phosphate. Sphingosine 1-phosphate + H2O <=> Sphingosine + Orthophosphate (R06521, EC 3.1.3.4). Catalysed by phospholipid phosphatase: 114362638, 114362639, 114362647, 114366545, 114366576, 114366586; sphingosine-1-phosphate phosphatase 1: 114349966.
  N-Acylsphingosine <=> Glucosylceramide. Glucosylceramide + H2O <=> D-Glucose + N-Acylsphingosine (R01498, EC 3.2.1.45). Catalysed by glucosylceramidase: 114350743, 114352130, 114352131, 114352141, 114352146, 114352148; non-lysosomal glucosylceramidase: 114362048.
  N-Acylsphingosine <=> Sphingomyelin. Sphingomyelin + H2O <=> N-Acylsphingosine + Choline phosphate (R02541, EC 3.1.4.12). Catalysed by sphingomyelin phosphodiesterase: 114349769; sphingomyelin phosphodiesterase 2: nSMase (114355262); sphingomyelin phosphodiesterase 4: 114362620.
  N-Acylsphingosine <=> Ceramide 1-phosphate. Ceramide 1-phosphate + H2O <=> N-Acylsphingosine + Orthophosphate (R06522, EC 3.1.3.4). Catalysed by phospholipid phosphatase: 114362638, 114362639, 114362647, 114366545, 114366576, 114366586; sphingosine-1-phosphate phosphatase 1: 114349966.
  N-Acylsphingosine <=> Sphingomyelin. N-Acylsphingosine + Phosphatidylcholine <=> Sphingomyelin + 1,2-Diacyl-sn-glycerol (R08969, EC 2.7.8.27). Catalysed by sphingomyelin synthase / ceramide phosphoethanolamine synthase / phosphatidylethanolamine phospholipase C: 114357749.
  S-(Hydroxymethyl)glutathione <=> S-Formylglutathione. S-(Hydroxymethyl)glutathione + NAD+ <=> S-Formylglutathione + NADH + H+ (R06983, EC 1.1.1.284). Catalysed by S-(hydroxymethyl)glutathione dehydrogenase / alcohol dehydrogenase: Fdh.
  S-Formylglutathione <=> Formate. S-Formylglutathione + H2O <=> Formate + Glutathione (R00527, EC 3.1.2.12). Catalysed by S-formylglutathione hydrolase: 114356663.
  (GlcNAc)2 (Man)5 (Asn)1 <=> (GlcNAc)3 (Man)5 (Asn)1. UDP-N-acetyl-D-glucosamine + G00012 <=> UDP + G00013 (R05983, EC 2.4.1.101). Catalysed by alpha-1,3-mannosyl-glycoprotein beta-1,2-N-acetylglucosaminyltransferase: gly (114350279).
  (GalNAc)2 (GlcA)1 (S)2 <=> DWA-2. G12336 + H2O <=> DWA-2 + N-Acetylgalactosamine 4-sulfate (R07825, EC 3.2.1.35). Catalysed by hyaluronoglucosaminidase: 114358255.
  Molybdoenzyme molybdenum cofactor <=> Thio-molybdenum cofactor. Molybdoenzyme molybdenum cofactor + L-Cysteine + Reduced acceptor + H+ <=> Thio-molybdenum cofactor + L-Alanine + H2O + Acceptor (R11583, EC 2.8.1.9). Catalysed by molybdenum cofactor sulfurtransferase: mal (114360088).
  Dopamine <=> 3,4-Dihydroxyphenylacetaldehyde. Dopamine + H2O + Oxygen <=> 3,4-Dihydroxyphenylacetaldehyde + Ammonia + Hydrogen peroxide (R04300, EC 1.4.3.4). Catalysed by monoamine oxidase: shps.
  3-Methoxytyramine <=> 3-Methoxy-4-hydroxyphenylacetaldehyde. 3-Methoxytyramine + H2O + Oxygen <=> 3-Methoxy-4-hydroxyphenylacetaldehyde + Hydrogen peroxide + Ammonia (R04890, EC 1.4.3.4). Catalysed by monoamine oxidase: shps.
  3-Methoxy-4-hydroxyphenylacetaldehyde <=> Homovanillate. 3-Methoxy-4-hydroxyphenylacetaldehyde + NAD+ + H2O <=> Homovanillate + NADH + H+ (R04888, EC 1.2.1.5). Catalysed by aldehyde dehydrogenase (NAD(P)+): 114350996.
  3-Methoxy-4-hydroxyphenylacetaldehyde <=> Homovanillate. 3-Methoxy-4-hydroxyphenylacetaldehyde + NADP+ + H2O <=> Homovanillate + NADPH + H+ (R04889, EC 1.2.1.5). Catalysed by aldehyde dehydrogenase (NAD(P)+): 114350996.
  gamma-L-Glutamyl-L-cysteine <=> 5-Oxoproline + L-Cysteine (R02743, EC 4.3.2.9). Catalysed by gamma-glutamylcyclotransferase: 114351739, 114351740, 114351741.
  5-Oxoproline <=> L-Glutamate. ATP + 5-Oxoproline + 2 H2O <=> ADP + Orthophosphate + L-Glutamate (R00251, EC 3.5.2.9). Catalysed by 5-oxoprolinase (ATP-hydrolysing): 114350208.
  Propanoate <=> Propanoyl-CoA. ATP + Propanoate + CoA <=> AMP + Diphosphate + Propanoyl-CoA (R00925, EC 6.2.1.1, 6.2.1.17). Catalysed by acetyl-CoA synthetase: AcCoAS; propionyl-CoA synthetase: 114355466.
  D-Tagatose 6-phosphate <=> D-Tagatose 1,6-bisphosphate. D-Tagatose 6-phosphate + ATP <=> D-Tagatose 1,6-bisphosphate + ADP (R03236, EC 2.7.1.11). Catalysed by 6-phosphofructokinase 1: Pfk.
  D-Tagatose 6-phosphate <=> D-Tagatose 1,6-bisphosphate. CTP + D-Tagatose 6-phosphate <=> CDP + D-Tagatose 1,6-bisphosphate (R03237, EC 2.7.1.11). Catalysed by 6-phosphofructokinase 1: Pfk.
  D-Tagatose 6-phosphate <=> D-Tagatose 1,6-bisphosphate. UTP + D-Tagatose 6-phosphate <=> UDP + D-Tagatose 1,6-bisphosphate (R03238, EC 2.7.1.11). Catalysed by 6-phosphofructokinase 1: Pfk.
  D-Tagatose 6-phosphate <=> D-Tagatose 1,6-bisphosphate. ITP + D-Tagatose 6-phosphate <=> IDP + D-Tagatose 1,6-bisphosphate (R03239, EC 2.7.1.11). Catalysed by 6-phosphofructokinase 1: Pfk.
  D-myo-Inositol 1,4,5-trisphosphate <=> 1D-myo-Inositol 1,4-bisphosphate. D-myo-Inositol 1,4,5-trisphosphate + H2O <=> 1D-myo-Inositol 1,4-bisphosphate + Orthophosphate (R03394, EC 3.1.3.56). Catalysed by inositol polyphosphate 5-phosphatase INPP5A: 5PtaseI; inositol polyphosphate 5-phosphatase INPP5J/K: 114362356.
  1D-myo-Inositol 1,4-bisphosphate <=> myo-Inositol 4-phosphate. 1D-myo-Inositol 1,4-bisphosphate + H2O <=> myo-Inositol 4-phosphate + Orthophosphate (R03393, EC 3.1.3.57). Catalysed by inositol polyphosphate 1-phosphatase: Ipp.
  myo-Inositol 4-phosphate <=> myo-Inositol. myo-Inositol 4-phosphate + H2O <=> myo-Inositol + Orthophosphate (R01186, EC 3.1.3.25). Catalysed by myo-inositol-1(or 4)-monophosphatase: 114356487.
  D-myo-Inositol 1,4,5-trisphosphate <=> 1D-myo-Inositol 1,3,4,5-tetrakisphosphate. 1D-myo-Inositol 1,3,4,5-tetrakisphosphate + H2O <=> D-myo-Inositol 1,4,5-trisphosphate + Orthophosphate (R03434, EC 3.1.3.62). Catalysed by multiple inositol-polyphosphate phosphatase / 2,3-bisphosphoglycerate 3-phosphatase: 114360328, 114365389, 114365391, 114365395, 114365913.
  1D-myo-Inositol 1,3,4,5-tetrakisphosphate <=> 1D-myo-Inositol 1,3,4-trisphosphate. ATP + 1D-myo-Inositol 1,3,4-trisphosphate <=> ADP + 1D-myo-Inositol 1,3,4,5-tetrakisphosphate (R03428, EC 2.7.1.159). Catalysed by inositol-1,3,4-trisphosphate 5/6-kinase / inositol-tetrakisphosphate 1-kinase: 114360747.
  D-myo-Inositol 1,4,5-trisphosphate <=> 1D-myo-Inositol 1,4,5,6-tetrakisphosphate. ATP + D-myo-Inositol 1,4,5-trisphosphate <=> ADP + 1D-myo-Inositol 1,4,5,6-tetrakisphosphate (R05800, EC 2.7.1.151). Catalysed by inositol-polyphosphate multikinase: Ipk2.
  1D-myo-Inositol 1,4,5,6-tetrakisphosphate <=> 1D-myo-Inositol 1,3,4,5,6-pentakisphosphate. ATP + 1D-myo-Inositol 1,4,5,6-tetrakisphosphate <=> ADP + 1D-myo-Inositol 1,3,4,5,6-pentakisphosphate (R05801, EC 2.7.1.151). Catalysed by inositol-polyphosphate multikinase: Ipk2.
  4-Aminobutyraldehyde <=> 4-Aminobutanoate. 4-Aminobutyraldehyde + NADP+ + H2O <=> 4-Aminobutanoate + NADPH + H+ (R01986, EC 1.2.1.3). Catalysed by aldehyde dehydrogenase (NAD+): Aldh, 114357983, 114357984; aldehyde dehydrogenase family 7 member A1: Aldh7A1.
  4-Aminobutyraldehyde <=> 4-Aminobutanoate. 4-Aminobutyraldehyde + NAD+ + H2O <=> 4-Aminobutanoate + NADH + H+ (R02549, EC 1.2.1.3). Catalysed by aldehyde dehydrogenase (NAD+): Aldh, 114357983, 114357984; aldehyde dehydrogenase family 7 member A1: Aldh7A1.
  Putrescine <=> N-Acetylputrescine. Acetyl-CoA + Putrescine <=> CoA + N-Acetylputrescine (R01154, EC 2.3.1.57). Catalysed by diamine N-acetyltransferase: 114350718.
  Spermidine <=> Spermine. S-Adenosylmethioninamine + Spermidine <=> 5'-Methylthioadenosine + Spermine (R02869, EC 2.5.1.22). Catalysed by spermine synthase: Sms (114360753).
  5-Hydroxy-N-formylkynurenine <=> 5-Hydroxykynurenine. 5-Hydroxy-N-formylkynurenine + H2O <=> 5-Hydroxykynurenine + Formate (R04911, EC 3.5.1.9). Catalysed by arylformamidase: 114355963.
  L-Noradrenaline <=> 3,4-Dihydroxymandelaldehyde. L-Noradrenaline + H2O + Oxygen <=> 3,4-Dihydroxymandelaldehyde + Ammonia + Hydrogen peroxide (R02532, EC 1.4.3.4). Catalysed by monoamine oxidase: shps.
  3,4-Dihydroxymandelaldehyde <=> L-Adrenaline. L-Adrenaline + H2O + Oxygen <=> 3,4-Dihydroxymandelaldehyde + Methylamine + Hydrogen peroxide (R02919, EC 1.4.3.4). Catalysed by monoamine oxidase: shps.
  L-Metanephrine <=> 3-Methoxy-4-hydroxyphenylglycolaldehyde. L-Metanephrine + H2O + Oxygen <=> 3-Methoxy-4-hydroxyphenylglycolaldehyde + Hydrogen peroxide + Methylamine (R04894, EC 1.4.3.4). Catalysed by monoamine oxidase: shps.
  3-Methoxy-4-hydroxyphenylglycolaldehyde <=> 3-Methoxy-4-hydroxymandelate. 3-Methoxy-4-hydroxyphenylglycolaldehyde + NAD+ + H2O <=> 3-Methoxy-4-hydroxymandelate + NADH + H+ (R04891, EC 1.2.1.5). Catalysed by aldehyde dehydrogenase (NAD(P)+): 114350996.
  3-Methoxy-4-hydroxyphenylglycolaldehyde <=> 3-Methoxy-4-hydroxymandelate. 3-Methoxy-4-hydroxyphenylglycolaldehyde + NADP+ + H2O <=> 3-Methoxy-4-hydroxymandelate + NADPH + H+ (R04892, EC 1.2.1.5). Catalysed by aldehyde dehydrogenase (NAD(P)+): 114350996.
  3,4-Dihydroxymandelaldehyde <=> 3,4-Dihydroxyphenylethyleneglycol. 3,4-Dihydroxyphenylethyleneglycol + NAD+ <=> 3,4-Dihydroxymandelaldehyde + NADH + H+ (R04880, EC 1.1.1.1). Catalysed by S-(hydroxymethyl)glutathione dehydrogenase / alcohol dehydrogenase: Fdh.
  3,4-Dihydroxymandelaldehyde <=> 3,4-Dihydroxymandelate. 3,4-Dihydroxymandelaldehyde + NAD+ + H2O <=> 3,4-Dihydroxymandelate + NADH + H+ (R04882, EC 1.2.1.5). Catalysed by aldehyde dehydrogenase (NAD(P)+): 114350996.
  3,4-Dihydroxymandelaldehyde <=> 3,4-Dihydroxymandelate. 3,4-Dihydroxymandelaldehyde + NADP+ + H2O <=> 3,4-Dihydroxymandelate + NADPH + H+ (R04883, EC 1.2.1.5). Catalysed by aldehyde dehydrogenase (NAD(P)+): 114350996.
  L-Normetanephrine <=> 3-Methoxy-4-hydroxyphenylglycolaldehyde. L-Normetanephrine + H2O + Oxygen <=> 3-Methoxy-4-hydroxyphenylglycolaldehyde + Ammonia + Hydrogen peroxide (R04893, EC 1.4.3.4). Catalysed by monoamine oxidase: shps.
  L-Glutamate 5-semialdehyde <=> L-Glutamate. L-Glutamate 5-semialdehyde + NAD+ + H2O <=> L-Glutamate + NADH + H+ (R00245, EC 1.2.1.88). Catalysed by 1-pyrroline-5-carboxylate dehydrogenase: P5CDh1.
  3'-Phosphoadenylyl sulfate <=> Adenylyl sulfate. 3'-Phosphoadenylyl sulfate + H2O <=> Adenylyl sulfate + Orthophosphate (R00508, EC 3.1.3.7). Catalysed by 3'(2'), 5'-bisphosphate nucleotidase: 114352743; Golgi-resident PAP phosphatase: 114350909.
  D-Galactose <=> Galactitol. D-Galactose + NADH + H+ <=> Galactitol + NAD+ (R01093, EC 1.1.1.21). Catalysed by aldehyde reductase: 114352465, 114353317, 114361442, 114362328.
  D-Galactose <=> Galactitol. D-Galactose + NADPH + H+ <=> Galactitol + NADP+ (R01095, EC 1.1.1.21). Catalysed by aldehyde reductase: 114352465, 114353317, 114361442, 114362328.
  Raffinose <=> Melibiose. Raffinose + H2O <=> Melibiose + D-Fructose (R02410, EC 3.2.1.26). Catalysed by beta-fructofuranosidase: 114353541.
  Stachyose <=> D-Gal alpha 1->6D-Gal alpha 1->6D-Glucose. Stachyose + H2O <=> D-Gal alpha 1->6D-Gal alpha 1->6D-Glucose + D-Fructose (R03635, EC 3.2.1.26). Catalysed by beta-fructofuranosidase: 114353541.
  1-Alkyl-2-acylglycerol <=> 1-Alkyl-2-acylglycerophosphoethanolamine. CDP-ethanolamine + 1-Alkyl-2-acylglycerol <=> CMP + 1-Alkyl-2-acylglycerophosphoethanolamine (R06364, EC 2.7.8.1). Catalysed by ethanolaminephosphotransferase: 114354177, 114358013, 114361603; choline/ethanolamine phosphotransferase: bbc.
  sn-Glycerol 3-phosphate <=> Glycerone phosphate. sn-Glycerol 3-phosphate + NAD+ <=> Glycerone phosphate + NADH + H+ (R00842, EC 1.1.1.8). Catalysed by glycerol-3-phosphate dehydrogenase (NAD+): Gpdh1 (114360941).
  sn-Glycerol 3-phosphate <=> Glycerol. ATP + Glycerol <=> ADP + sn-Glycerol 3-phosphate (R00847, EC 2.7.1.30). Catalysed by glycerol kinase: Gk-2 (114350618), Gk2 (114358351), Gk1 (114362621).
  sn-Glycerol 3-phosphate <=> Glycerone phosphate. sn-Glycerol 3-phosphate + FAD <=> Glycerone phosphate + FADH2 (R00848, EC 1.1.5.3). Catalysed by glycerol-3-phosphate dehydrogenase: 114349548.
  Acylglycerone phosphate <=> O-Alkylglycerone phosphate. Acylglycerone phosphate + Long-chain alcohol <=> O-Alkylglycerone phosphate + Long-chain acid anion (R04311, EC 2.5.1.26). Catalysed by alkyldihydroxyacetonephosphate synthase: Agps (114362267).
  1-Alkyl-2-acetyl-sn-glycerol <=> 2-Acetyl-1-alkyl-sn-glycero-3-phosphocholine. CDP-choline + 1-Alkyl-2-acetyl-sn-glycerol <=> CMP + 2-Acetyl-1-alkyl-sn-glycero-3-phosphocholine (R04321, EC 2.7.8.2). Catalysed by choline/ethanolamine phosphotransferase: bbc.
  2-Acetyl-1-alkyl-sn-glycero-3-phosphocholine <=> 1-Organyl-2-lyso-sn-glycero-3-phosphocholine. Acetyl-CoA + 1-Organyl-2-lyso-sn-glycero-3-phosphocholine <=> CoA + 2-Acetyl-1-alkyl-sn-glycero-3-phosphocholine (R03437, EC 2.3.1.67). Catalysed by lysophosphatidylcholine acyltransferase / lyso-PAF acetyltransferase: 114360915, 114363693.
  1-Organyl-2-lyso-sn-glycero-3-phosphocholine <=> 1-Radyl-2-acyl-sn-glycero-3-phosphocholine. Acyl-CoA + 1-Organyl-2-lyso-sn-glycero-3-phosphocholine <=> CoA + 1-Radyl-2-acyl-sn-glycero-3-phosphocholine (R03438, EC 2.3.1.23). Catalysed by lysophosphatidylcholine acyltransferase / lyso-PAF acetyltransferase: 114360915, 114363693.
  1-Organyl-2-lyso-sn-glycero-3-phosphocholine <=> 1-Radyl-2-acyl-sn-glycero-3-phosphocholine. 1-Radyl-2-acyl-sn-glycero-3-phosphocholine + H2O <=> 1-Organyl-2-lyso-sn-glycero-3-phosphocholine + Carboxylate (R07387, EC 3.1.1.4). Catalysed by secretory phospholipase A2: 114350435, 114353010, GXIVsPLA2, 114362987; phospholipase B1, membrane-associated: 114357804; calcium-independent phospholipase A2: iPLA2-VIA.
  2-Acetyl-1-alkyl-sn-glycero-3-phosphocholine <=> 1-Organyl-2-lyso-sn-glycero-3-phosphocholine. 2-Acetyl-1-alkyl-sn-glycero-3-phosphocholine + H2O <=> 1-Organyl-2-lyso-sn-glycero-3-phosphocholine + Acetate (R04452, EC 3.1.1.47). Catalysed by platelet-activating factor acetylhydrolase IB subunit alpha: 114356989; platelet-activating factor acetylhydrolase IB subunit beta/gamma: Paf-AHalpha (114354427).
  1,2-Diacyl-sn-glycerol <=> Phosphatidate. ATP + 1,2-Diacyl-sn-glycerol <=> ADP + Phosphatidate (R02240, EC 2.7.1.107). Catalysed by diacylglycerol kinase (ATP): rdgA (114351169), Dgkepsilon (114353692), 114356834, 114362141, Dgk (114362717).
  N-Acetyl-D-glucosamine 6-phosphate <=> D-Glucosamine 6-phosphate. N-Acetyl-D-glucosamine 6-phosphate + H2O <=> D-Glucosamine 6-phosphate + Acetate (R02059, EC 3.5.1.25). Catalysed by N-acetylglucosamine-6-phosphate deacetylase: 114351182.
  cis-4-Hydroxy-D-proline <=> 1-Pyrroline-4-hydroxy-2-carboxylate. cis-4-Hydroxy-D-proline + Oxygen <=> 1-Pyrroline-4-hydroxy-2-carboxylate + Hydrogen peroxide (R04221, EC 1.4.3.3). Catalysed by D-amino-acid oxidase: Daao2.
  3-(Methylthio)propanoate <=> 1,2-Dihydroxy-5-(methylthio)pent-1-en-3-one. 1,2-Dihydroxy-5-(methylthio)pent-1-en-3-one + Oxygen <=> 3-(Methylthio)propanoate + Formate + CO (R07363, EC 1.13.11.53). Catalysed by 1,2-dihydroxy-3-keto-5-methylthiopentene dioxygenase: 114350124, 114350145.
  Phytic acid <=> 1-Diphosinositol pentakisphosphate. ATP + Phytic acid <=> ADP + 1-Diphosinositol pentakisphosphate (R05799, EC 2.7.4.24). Catalysed by inositol-hexakisphosphate/diphosphoinositol-pentakisphosphate 1-kinase: l(1)G0196 (114356365).
  1-Diphosinositol pentakisphosphate <=> 1D-myo-Inositol 1,5-bis(diphosphate) 2,3,4,6-tetrakisphosphate. ATP + 1-Diphosinositol pentakisphosphate <=> ADP + 1D-myo-Inositol 1,5-bis(diphosphate) 2,3,4,6-tetrakisphosphate (R10548, EC 2.7.4.21). Catalysed by inositol-hexakisphosphate 5-kinase: Ip6k (114361468).
  Phytic acid <=> 5-PP-InsP5. ATP + Phytic acid <=> ADP + 5-PP-InsP5 (R09087, EC 2.7.4.21). Catalysed by inositol-hexakisphosphate 5-kinase: Ip6k.
  5-PP-InsP5 <=> 1D-myo-Inositol 1,5-bis(diphosphate) 2,3,4,6-tetrakisphosphate. ATP + 5-PP-InsP5 <=> ADP + 1D-myo-Inositol 1,5-bis(diphosphate) 2,3,4,6-tetrakisphosphate (R08964, EC 2.7.4.24). Catalysed by inositol-hexakisphosphate/diphosphoinositol-pentakisphosphate 1-kinase: l(1)G0196.
  1-Acylglycerol <=> 1-Acyl-sn-glycerol 3-phosphate. ATP + 1-Acylglycerol <=> ADP + 1-Acyl-sn-glycerol 3-phosphate (R02757, EC 2.7.1.94). Catalysed by acylglycerol kinase: Mulk (114361542).

Name of this pathway: Metabolic pathways - Ostrinia furnacalis (Asian corn borer)
KEGG pathway ofu01100
